# 2-Oxocarboxylic acid metabolism - Enterobacter sp. ODB01
KEGG pathway end01210
Organism: Enterobacter sp. ODB01 (Prokaryotes > Bacteria > Enterobacteria > Enterobacter)
The steps and any description are KEGG's general ones. This genome's genes are matched to them by orthology.
Class: Pathway map

Valine/isoleucine biosynthesis, pyruvate => valine / 2-oxobutanoate => isoleucine (module M00019, complete in this genome)
(1) Pyruvate => (S)-2-Acetolactate. (S)-2-Acetolactate + CO2 <=> 2 Pyruvate (R00226, EC 2.2.1.6). Catalysed by acetolactate synthase I/II/III large subunit: A4308_03095, A4308_06420, A4308_07410, A4308_09630; acetolactate synthase I/III small subunit: A4308_07415; acetolactate synthase II small subunit: ilvM (A4308_06415).
(2) (S)-2-Acetolactate <=> 3-Hydroxy-3-methyl-2-oxobutanoic acid (R05071, EC 1.1.1.86). Catalysed by ketol-acid reductoisomerase: A4308_06390.
(3) 3-Hydroxy-3-methyl-2-oxobutanoic acid => (R)-2,3-Dihydroxy-3-methylbutanoate. (R)-2,3-Dihydroxy-3-methylbutanoate + NADP+ <=> 3-Hydroxy-3-methyl-2-oxobutanoic acid + NADPH + H+ (R04440, EC 1.1.1.86). Catalysed by ketol-acid reductoisomerase: A4308_06390.
- Alternative to steps 2-3: (S)-2-Acetolactate => (R)-2,3-Dihydroxy-3-methylbutanoate. (R)-2,3-Dihydroxy-3-methylbutanoate + NADP+ <=> (S)-2-Acetolactate + NADPH + H+ (R04439, EC 1.1.1.86). Catalysed by ketol-acid reductoisomerase: A4308_06390.
(4) (R)-2,3-Dihydroxy-3-methylbutanoate => 3-Methyl-2-oxobutanoic acid. (R)-2,3-Dihydroxy-3-methylbutanoate <=> 3-Methyl-2-oxobutanoic acid + H2O (R04441, EC 4.2.1.9). Catalysed by dihydroxy-acid dehydratase: A4308_06405.
(5) 3-Methyl-2-oxobutanoic acid <=> L-Valine. L-Valine + 2-Oxoglutarate <=> 3-Methyl-2-oxobutanoic acid + L-Glutamate (R01214, EC 2.6.1.42). Catalysed by branched-chain amino acid aminotransferase: A4308_06410.
(6) New starting compound: 2-Oxobutanoate => (S)-2-Aceto-2-hydroxybutanoate. Pyruvate + 2-Oxobutanoate <=> (S)-2-Aceto-2-hydroxybutanoate + CO2 (R08648, EC 2.2.1.6). Catalysed by acetolactate synthase I/II/III large subunit: A4308_03095, A4308_06420, A4308_07410, A4308_09630; acetolactate synthase I/III small subunit: A4308_07415; acetolactate synthase II small subunit: ilvM.
(7) (S)-2-Aceto-2-hydroxybutanoate <=> (R)-3-Hydroxy-3-methyl-2-oxopentanoate (R05069, EC 1.1.1.86). Catalysed by ketol-acid reductoisomerase: A4308_06390.
(8) (R)-3-Hydroxy-3-methyl-2-oxopentanoate => (R)-2,3-Dihydroxy-3-methylpentanoate. (R)-2,3-Dihydroxy-3-methylpentanoate + NADP+ <=> (R)-3-Hydroxy-3-methyl-2-oxopentanoate + NADPH + H+ (R05068, EC 1.1.1.86). Catalysed by ketol-acid reductoisomerase: A4308_06390.
(9) (R)-2,3-Dihydroxy-3-methylpentanoate => (S)-3-Methyl-2-oxopentanoic acid. (R)-2,3-Dihydroxy-3-methylpentanoate <=> (S)-3-Methyl-2-oxopentanoic acid + H2O (R05070, EC 4.2.1.9). Catalysed by dihydroxy-acid dehydratase: A4308_06405.
(10) (S)-3-Methyl-2-oxopentanoic acid <=> L-Isoleucine. L-Isoleucine + 2-Oxoglutarate <=> (S)-3-Methyl-2-oxopentanoic acid + L-Glutamate (R02199, EC 2.6.1.42). Catalysed by branched-chain amino acid aminotransferase: A4308_06410.

Citrate cycle, first carbon oxidation, oxaloacetate => 2-oxoglutarate (module M00010, complete in this genome)
(1) Oxaloacetate + Acetyl-CoA => Citrate. Citrate + CoA <=> Acetyl-CoA + H2O + Oxaloacetate (R00351, EC 2.3.3.1). Catalysed by citrate synthase: gltA (A4308_10330).
(2) Citrate => Isocitrate. Citrate <=> cis-Aconitate + H2O (R01325, EC 4.2.1.3). Catalysed by aconitate hydratase A / 2-methylisocitrate dehydratase: A4308_16730. Then: Isocitrate <=> cis-Aconitate + H2O (R01900, EC 4.2.1.3). Catalysed by aconitate hydratase A / 2-methylisocitrate dehydratase: A4308_16730. Alternatively: Citrate <=> Isocitrate (R01324, EC 4.2.1.3). Catalysed by aconitate hydratase A / 2-methylisocitrate dehydratase: A4308_16730.
(3) Isocitrate => 2-Oxoglutarate. Isocitrate + NADP+ <=> Oxalosuccinate + NADPH + H+ (R01899, EC 1.1.1.42). Catalysed by isocitrate dehydrogenase: A4308_13500. Then: Oxalosuccinate <=> 2-Oxoglutarate + CO2 (R00268, EC 1.1.1.42). Catalysed by isocitrate dehydrogenase: A4308_13500. Alternatively: Isocitrate + NADP+ <=> 2-Oxoglutarate + CO2 + NADPH + H+ (R00267, EC 1.1.1.42). Catalysed by isocitrate dehydrogenase: A4308_13500.

Ornithine biosynthesis, glutamate => ornithine (module M00028, complete in this genome)
(1) L-Glutamate => N-Acetyl-L-glutamate. Acetyl-CoA + L-Glutamate <=> CoA + N-Acetyl-L-glutamate (R00259, EC 2.3.1.1). Catalysed by amino-acid N-acetyltransferase: A4308_02685.
(2) N-Acetyl-L-glutamate => N-Acetyl-L-glutamate 5-phosphate. ATP + N-Acetyl-L-glutamate <=> ADP + N-Acetyl-L-glutamate 5-phosphate (R02649, EC 2.7.2.8). Catalysed by acetylglutamate kinase: A4308_06515.
(3) N-Acetyl-L-glutamate 5-phosphate => N-Acetyl-L-glutamate 5-semialdehyde. N-Acetyl-L-glutamate 5-semialdehyde + Orthophosphate + NADP+ <=> N-Acetyl-L-glutamate 5-phosphate + NADPH + H+ (R03443, EC 1.2.1.38). Catalysed by N-acetyl-gamma-glutamyl-phosphate reductase: A4308_06520.
(4) N-Acetyl-L-glutamate 5-semialdehyde => N-Acetylornithine. N-Acetylornithine + 2-Oxoglutarate <=> N-Acetyl-L-glutamate 5-semialdehyde + L-Glutamate (R02283, EC 2.6.1.11). Catalysed by acetylornithine/N-succinyldiaminopimelate aminotransferase: argD (A4308_05285).
(5) N-Acetylornithine => L-Ornithine. N-Acetylornithine + H2O <=> Acetate + L-Ornithine (R00669, EC 3.5.1.16). Catalysed by acetylornithine deacetylase: A4308_06525.

Ectoine biosynthesis, aspartate => ectoine (module M00033, partly present)
(1) L-Aspartate => 4-Phospho-L-aspartate. ATP + L-Aspartate <=> ADP + 4-Phospho-L-aspartate (R00480, EC 2.7.2.4). Catalysed by aspartate kinase: A4308_01570.
(2) 4-Phospho-L-aspartate => L-Aspartate 4-semialdehyde. L-Aspartate 4-semialdehyde + Orthophosphate + NADP+ <=> 4-Phospho-L-aspartate + NADPH + H+ (R02291, EC 1.2.1.11). Catalysed by aspartate-semialdehyde dehydrogenase: A4308_05560, A4308_14780.
(3) L-Aspartate 4-semialdehyde => L-2,4-Diaminobutanoate. L-Glutamate + L-Aspartate 4-semialdehyde <=> 2-Oxoglutarate + L-2,4-Diaminobutanoate (R06977, EC 2.6.1.76). Catalysed by diaminobutyrate-2-oxoglutarate transaminase: A4308_19535.
(4) L-2,4-Diaminobutanoate => N(gamma)-Acetyldiaminobutyrate. Reaction R06978. No gene is listed for this step.
(5) N(gamma)-Acetyldiaminobutyrate => Ectoine. Reaction R06979. No gene is listed for this step.

Further reactions
- 3-Methyl-2-oxobutanoic acid + Acetyl-CoA => alpha-Isopropylmalate. alpha-Isopropylmalate + CoA <=> Acetyl-CoA + 3-Methyl-2-oxobutanoic acid + H2O (R01213, EC 2.3.3.13). Catalysed by 2-isopropylmalate synthase: A4308_02085.
- 2-Oxoglutarate <=> L-Glutamate. L-Alanine + 2-Oxoglutarate <=> Pyruvate + L-Glutamate (R00258, EC 2.6.1.2). Catalysed by alanine-synthesizing transaminase: A4308_20160.
- Links 2-Oxoglutarate + L-Phenylalanine and L-Glutamate + Phenylpyruvate. L-Phenylalanine + 2-Oxoglutarate <=> Phenylpyruvate + L-Glutamate (R00694, EC 2.6.1.1). Catalysed by aspartate aminotransferase: A4308_11590.
- Links 2-Oxoglutarate + L-Tyrosine and L-Glutamate + 3-(4-Hydroxyphenyl)pyruvate. L-Tyrosine + 2-Oxoglutarate <=> 3-(4-Hydroxyphenyl)pyruvate + L-Glutamate (R00734, EC 2.6.1.1). Catalysed by aspartate aminotransferase: A4308_11590.
- 2-Oxoglutarate => Succinyl-CoA. 2-Oxoglutarate + CoA + NAD+ <=> Succinyl-CoA + CO2 + NADH + H+ (R08549, EC 1.2.1.105). Catalysed by 2-oxoglutarate dehydrogenase E1 component: A4308_10355; 2-oxoglutarate dehydrogenase E2 component (dihydrolipoamide succinyltransferase): A4308_10360.
- 2-Oxoadipate => Glutaryl-CoA. 2-Oxoadipate + CoA + NAD+ <=> Glutaryl-CoA + CO2 + NADH + H+ (R01933, EC 1.2.1.-). Catalysed by 2-oxoglutarate dehydrogenase E2 component (dihydrolipoamide succinyltransferase): A4308_10360.
- 2-Oxoadipate <=> L-2-Aminoadipate. L-2-Aminoadipate + 2-Oxoglutarate <=> 2-Oxoadipate + L-Glutamate (R01939, EC 2.6.1.39). Catalysed by 2-aminoadipate transaminase: A4308_01935.
- Pyruvate => Acetyl-CoA. 2 Reduced ferredoxin + Acetyl-CoA + CO2 + 2 H+ <=> 2 Oxidized ferredoxin + Pyruvate + CoA (R01196, EC 1.2.7.1). Catalysed by pyruvate-ferredoxin/flavodoxin oxidoreductase: A4308_16405.
- Pyruvate => Acetyl-CoA. Pyruvate + CoA + Oxidized flavodoxin <=> Acetyl-CoA + CO2 + Reduced flavodoxin (R10866, EC 1.2.8.1). Catalysed by pyruvate-ferredoxin/flavodoxin oxidoreductase: A4308_16405.
- (S)-2-Acetolactate => (R)-Acetoin. (S)-2-Acetolactate <=> (R)-Acetoin + CO2 (R02948, EC 4.1.1.5). Catalysed by acetolactate decarboxylase: A4308_09625.
- 2-Oxobutanoate <=> (S)-2-Aminobutanoate. (S)-2-Aminobutanoate + 2-Oxoglutarate <=> 2-Oxobutanoate + L-Glutamate (R10991, EC 2.6.1.42). Catalysed by branched-chain amino acid aminotransferase: A4308_06410.
- Oxaloacetate <=> L-Aspartate. L-Aspartate + 2-Oxoglutarate <=> Oxaloacetate + L-Glutamate (R00355, EC 2.6.1.1). Catalysed by aspartate aminotransferase: A4308_11590.
- 4-Methyl-2-oxopentanoate <=> L-Leucine. L-Leucine + 2-Oxoglutarate <=> 4-Methyl-2-oxopentanoate + L-Glutamate (R01090, EC 2.6.1.42). Catalysed by branched-chain amino acid aminotransferase: A4308_06410.
- L-Alanine <=> Pyruvate. L-Alanine + Glyoxylate <=> Pyruvate + Glycine (R00369, EC 2.6.1.-). Catalysed by 2-aminoadipate transaminase: A4308_01935.
- Links 2-Oxo-5-methylthiopentanoic acid and Homomethionine. 2-Oxo-5-methylthiopentanoic acid + L-Amino acid <=> Homomethionine + 2-Oxo acid (R08622, EC 2.6.1.-). Catalysed by branched-chain amino acid aminotransferase: A4308_06410.
- Links 2-Oxo-6-methylthiohexanoic acid and Dihomomethionine. 2-Oxo-6-methylthiohexanoic acid + L-Amino acid <=> Dihomomethionine + 2-Oxo acid (R08626, EC 2.6.1.-). Catalysed by branched-chain amino acid aminotransferase: A4308_06410.

Modules complete in this genome
- Valine/isoleucine biosynthesis, pyruvate => valine / 2-oxobutanoate => isoleucine (M00019)
- Ornithine biosynthesis, glutamate => ornithine (M00028)
- Citrate cycle, first carbon oxidation, oxaloacetate => 2-oxoglutarate (M00010)
- Pyruvate oxidation, pyruvate => acetyl-CoA (M00307)
